AGORA2 Bacillus cereus BAG1X2 1: Transport, extracellular (part 1 of 2)
Organism: Bacillus cereus BAG1X2 1
199 reactions and 277 genes.

reaction | equation | compartment | EC | gene rule | PMID
2-Hydroxyphenylacetate transport in via proton symport reversible | 2-Hydroxyphenylacetate [extracellular space] + H+ [extracellular space] <=> 2-Hydroxyphenylacetate [cytosol] + H+ [cytosol] | several | - | - | -
2-Oxobutanoate transport via proton symport, reversible | 2-Oxobutanoate [extracellular space] + H+ [extracellular space] <=> 2-Oxobutanoate [cytosol] + H+ [cytosol] | several | - | - | -
3-Hydroxyphenylacetate transport in via proton symport reversible | 3-Hydroxyphenylacetate [extracellular space] + H+ [extracellular space] <=> 3-Hydroxyphenylacetate [cytosol] + H+ [cytosol] | several | - | - | -
(3,4-dihydroxyphenyl)acetate transport in via proton symport reversible | (3,4-dihydroxyphenyl)acetate [extracellular space] + H+ [extracellular space] <=> (3,4-dihydroxyphenyl)acetate [cytosol] + H+ [cytosol] | several | - | - | -
5-aminosalicylic acid permease | 5-Aminosalicylic Acid (Mesalamine) [extracellular space] <=> 5-Aminosalicylic Acid (Mesalamine) [cytosol] | several | - | - | -
5-Fluorouracil transport via Faciliated Diffusion | 5-Fluorouracil [extracellular space] <=> 5-Fluorouracil [cytosol] | several | - | 1053173.3.4402.peg | -
Transport of 4-Aminobutyrate  via Proton Symport, Reversible | 4-Aminobutanoate [extracellular space] + H+ [extracellular space] <=> 4-Aminobutanoate [cytosol] + H+ [cytosol] | several | - | ICI_RS17555 | -
N-Acetyl-5-Aminosalicylic Acid permease | N-Acetyl-5-Aminosalicylic Acid [cytosol] <=> N-Acetyl-5-Aminosalicylic Acid [extracellular space] | several | - | - | -
Acetoacetate Transport via Proton Symport | Acetoacetate [extracellular space] + H+ [extracellular space] <=> Acetoacetate [cytosol] + H+ [cytosol] | several | - | ICI_RS15280 | -
Acetaldehyde Reversible Transport | Acetaldehyde [extracellular space] <=> Acetaldehyde [cytosol] | several | - | - | -
N-Acetyl-D-glucosamine transport via PEP:Pyr PTS | N-acetyl-D-glucosamine [extracellular space] + Phosphoenolpyruvate [cytosol] => N-acetyl-D-glucosamine 6-phosphate(2-) [cytosol] + Pyruvate [cytosol] | several | 2.7.1.69 | (ICI_RS01865 or ICI_RS19300) and unknown gene and (ICI_RS01865 or ICI_RS19300) and ICI_RS19290 | -
Transport of Pyruvate Reversible via Proton Symport | H+ [extracellular space] + Pyruvate [extracellular space] <=> H+ [cytosol] + Pyruvate [cytosol] | several | - | - | -
N-Acetylisoniazid permease | N-Acetylisoniazid [cytosol] <=> N-Acetylisoniazid [extracellular space] | several | - | - | -
R acetoin diffusion | (R)-Acetoin [extracellular space] <=> (R)-Acetoin [cytosol] | several | - | - | -
acetate transporter | Acetate [extracellular space] <=> Acetate [cytosol] | several | - | - | -
Adenosine Transport Cnt3 | Adenosine [extracellular space] + H+ [extracellular space] <=> Adenosine [cytosol] + H+ [cytosol] | several | - | - | -
Adenosylcobalamin transport via ABC system | Adenosylcobalamin [extracellular space] + ATP [cytosol] + H2O [cytosol] => Adenosylcobalamin [cytosol] + ADP [cytosol] + H+ [cytosol] + phosphate [cytosol] | several | - | 1053173.3.4279_54.peg | -
L-alanyl-L-aspartate transport via ABC system | L-alanyl-L-aspartate [extracellular space] + ATP [cytosol] + H2O [cytosol] => ADP [cytosol] + L-alanyl-L-aspartate [cytosol] + H+ [cytosol] + phosphate [cytosol] | several | - | (ICI_RS02730 or ICI_RS00520 or ICI_RS00705 or ICI_RS03930 or ICI_RS05185) or (ICI_RS00510 or ICI_RS03920 or ICI_RS10355 or ICI_RS02720 or ICI_RS10860 or ICI_RS05175 or ICI_RS03465) or (ICI_RS03925 or ICI_RS02735 or ICI_RS00700 or ICI_RS00515 or ICI_RS05180) or (ICI_RS00555 or ICI_RS16865 or ICI_RS16870 or ICI_RS00525 or ICI_RS02715 or ICI_RS05165 or ICI_RS09070 or ICI_RS03910 or ICI_RS13530 or ICI_RS03650 or ICI_RS13370 or ICI_RS30885 or ICI_RS29735 or ICI_RS16860 or ICI_RS00550 or ICI_RS08245) | -
L-alanyl-L-glutamine transport via ABC system | L-alanyl-L-glutamine [extracellular space] + ATP [cytosol] + H2O [cytosol] => ADP [cytosol] + L-alanyl-L-glutamine [cytosol] + H+ [cytosol] + phosphate [cytosol] | several | - | (ICI_RS02730 or ICI_RS00520 or ICI_RS00705 or ICI_RS05185 or ICI_RS03930) or (ICI_RS02720 or ICI_RS03465 or ICI_RS10860 or ICI_RS05175 or ICI_RS03920 or ICI_RS00510 or ICI_RS10355) or (ICI_RS00700 or ICI_RS02735 or ICI_RS03925 or ICI_RS05180 or ICI_RS00515) or (ICI_RS30885 or ICI_RS29735 or ICI_RS16860 or ICI_RS08245 or ICI_RS00550 or ICI_RS13370 or ICI_RS03650 or ICI_RS03910 or ICI_RS13530 or ICI_RS05165 or ICI_RS09070 or ICI_RS16865 or ICI_RS16870 or ICI_RS00525 or ICI_RS02715 or ICI_RS00555) | -
L-alanyl-L-glutamate transport via ABC system | L-alanyl-L-glutamate [extracellular space] + ATP [cytosol] + H2O [cytosol] => ADP [cytosol] + L-alanyl-L-glutamate [cytosol] + H+ [cytosol] + phosphate [cytosol] | several | - | (ICI_RS05185 or ICI_RS03930 or ICI_RS00705 or ICI_RS00520 or ICI_RS02730) or (ICI_RS02720 or ICI_RS03465 or ICI_RS10860 or ICI_RS05175 or ICI_RS03920 or ICI_RS00510 or ICI_RS10355) or (ICI_RS00515 or ICI_RS05180 or ICI_RS03925 or ICI_RS00700 or ICI_RS02735) or (ICI_RS00555 or ICI_RS16865 or ICI_RS00525 or ICI_RS02715 or ICI_RS16870 or ICI_RS05165 or ICI_RS09070 or ICI_RS03910 or ICI_RS13530 or ICI_RS03650 or ICI_RS13370 or ICI_RS30885 or ICI_RS16860 or ICI_RS29735 or ICI_RS08245 or ICI_RS00550) | -
L-alanylglycine transport via ABC system | L-alanylglycine [extracellular space] + ATP [cytosol] + H2O [cytosol] => ADP [cytosol] + L-alanylglycine [cytosol] + H+ [cytosol] + phosphate [cytosol] | several | - | (ICI_RS00520 or ICI_RS00705 or ICI_RS02730 or ICI_RS05185 or ICI_RS03930) or (ICI_RS02720 or ICI_RS10860 or ICI_RS03465 or ICI_RS05175 or ICI_RS00510 or ICI_RS03920 or ICI_RS10355) or (ICI_RS00515 or ICI_RS05180 or ICI_RS03925 or ICI_RS00700 or ICI_RS02735) or (ICI_RS16865 or ICI_RS00525 or ICI_RS16870 or ICI_RS02715 or ICI_RS00555 or ICI_RS05165 or ICI_RS09070 or ICI_RS03650 or ICI_RS03910 or ICI_RS13530 or ICI_RS30885 or ICI_RS29735 or ICI_RS16860 or ICI_RS08245 or ICI_RS00550 or ICI_RS13370) | -
L-alanyl-L-histidine transport via ABC system | L-alanyl-L-histidine [extracellular space] + ATP [cytosol] + H2O [cytosol] => ADP [cytosol] + L-alanyl-L-histidine [cytosol] + H+ [cytosol] + phosphate [cytosol] | several | - | (ICI_RS00705 or ICI_RS00520 or ICI_RS02730 or ICI_RS03930 or ICI_RS05185) or (ICI_RS10355 or ICI_RS00510 or ICI_RS03920 or ICI_RS05175 or ICI_RS10860 or ICI_RS03465 or ICI_RS02720) or (ICI_RS03925 or ICI_RS00700 or ICI_RS02735 or ICI_RS00515 or ICI_RS05180) or (ICI_RS00555 or ICI_RS16865 or ICI_RS02715 or ICI_RS00525 or ICI_RS16870 or ICI_RS05165 or ICI_RS09070 or ICI_RS03910 or ICI_RS13530 or ICI_RS03650 or ICI_RS13370 or ICI_RS30885 or ICI_RS29735 or ICI_RS16860 or ICI_RS08245 or ICI_RS00550) | -
L-alanyl-L-leucine transport via ABC system | L-alanyl-L-leucine [extracellular space] + ATP [cytosol] + H2O [cytosol] => ADP [cytosol] + L-alanyl-L-leucine [cytosol] + H+ [cytosol] + phosphate [cytosol] | several | - | (ICI_RS03930 or ICI_RS05185 or ICI_RS02730 or ICI_RS00705 or ICI_RS00520) or (ICI_RS10355 or ICI_RS03920 or ICI_RS00510 or ICI_RS05175 or ICI_RS10860 or ICI_RS03465 or ICI_RS02720) or (ICI_RS05180 or ICI_RS00515 or ICI_RS00700 or ICI_RS02735 or ICI_RS03925) or (ICI_RS05165 or ICI_RS09070 or ICI_RS16865 or ICI_RS02715 or ICI_RS00525 or ICI_RS16870 or ICI_RS00555 or ICI_RS30885 or ICI_RS16860 or ICI_RS29735 or ICI_RS08245 or ICI_RS00550 or ICI_RS13370 or ICI_RS03650 or ICI_RS03910 or ICI_RS13530) | -
Transport of Alanine via Pat4 | L-alanine [extracellular space] <=> L-alanine [cytosol] | several | - | 1053173.3.561.peg | -
L-alanyl-L-threonine transport via ABC system | L-alanyl-L-threonine [extracellular space] + ATP [cytosol] + H2O [cytosol] => ADP [cytosol] + L-alanyl-L-threonine [cytosol] + H+ [cytosol] + phosphate [cytosol] | several | - | (ICI_RS00705 or ICI_RS00520 or ICI_RS02730 or ICI_RS05185 or ICI_RS03930) or (ICI_RS00510 or ICI_RS03920 or ICI_RS10355 or ICI_RS02720 or ICI_RS10860 or ICI_RS05175 or ICI_RS03465) or (ICI_RS00700 or ICI_RS02735 or ICI_RS03925 or ICI_RS05180 or ICI_RS00515) or (ICI_RS09070 or ICI_RS05165 or ICI_RS00555 or ICI_RS00525 or ICI_RS16870 or ICI_RS02715 or ICI_RS16865 or ICI_RS13370 or ICI_RS00550 or ICI_RS08245 or ICI_RS30885 or ICI_RS29735 or ICI_RS16860 or ICI_RS03910 or ICI_RS13530 or ICI_RS03650) | -
Alanine-Sodium Symporter | L-alanine [extracellular space] + Sodium [extracellular space] => L-alanine [cytosol] + Sodium [cytosol] | several | - | ICI_RS24300 or ICI_RS13280 or ICI_RS02615 or ICI_RS24355 or ICI_RS24360 or ICI_RS29040 | -
arbutin transport via PEP:Pyr PTS | Arbutin [extracellular space] + Phosphoenolpyruvate [cytosol] => Arbutin 6-phosphate [cytosol] + Pyruvate [cytosol] | several | - | unknown genes and ICI_RS19290 and unknown gene | -
L arginine transport in via proton symport | L-arginine [extracellular space] + H+ [extracellular space] => L-arginine [cytosol] + H+ [cytosol] | several | - | ICI_RS01835 or ICI_RS02640 or ICI_RS02975 or ICI_RS14055 | -
Y+Lat2 Utilized Transport | L-arginine [extracellular space] + Ornithine [cytosol] <=> L-arginine [cytosol] + Ornithine [extracellular space] | several | - | 1053173.3.2107.peg or 1053173.3.291.peg or 1053173.3.489.peg or 1053173.3.709.peg | -
arsenobetaine transport in via ABC system | Arsenobetaine [extracellular space] + ATP [cytosol] + H2O [cytosol] => ADP [cytosol] + Arsenobetaine [cytosol] + H+ [cytosol] + phosphate [cytosol] | several | - | (ICI_RS10415 or ICI_RS13060) and (ICI_RS13055 or ICI_RS10410) and (ICI_RS13050 or ICI_RS10415) | -
arsenobetaine transport in via proton symport | Arsenobetaine [extracellular space] + H+ [extracellular space] <=> Arsenobetaine [cytosol] + H+ [cytosol] | several | - | ICI_RS02205 or ICI_RS25125 | -
L-asparagine reversible transport via proton symport | L-asparagine [extracellular space] + H+ [extracellular space] <=> L-asparagine [cytosol] + H+ [cytosol] | several | - | - | -
arsenite transport via diffusion | arsenite [extracellular space] <=> arsenite [cytosol] | several | - | (WP_016080798.1 or WP_016079710.1) or (ICI_RS25060 or ICI_RS23625 or ICI_RS16160) | -
Arsenate transport via permease | arsenate [extracellular space] <=> arsenate [cytosol] | several | - | (WP_016080798.1 or WP_016079710.1) or (ICI_RS23625 or ICI_RS16160 or ICI_RS25060) | -
L-aspartate reversible transport via proton symport | L-aspartate [extracellular space] + H+ [extracellular space] <=> L-aspartate [cytosol] + H+ [cytosol] | several | - | ICI_RS06390 or ICI_RS07940 | -
Transport of (R)-3-hydroxybutanoate [extraorganism-cytosol](passive) | (R)-3-hydroxybutyrate [extracellular space] <=> (R)-3-hydroxybutyrate [cytosol] | several | - | ICI_RS10120 | -
R R butanediol transport inout via diffusion reversible | R R 2 3 Butanediol [cytosol] <=> R R 2 3 Butanediol [extracellular space] | several | - | - | -
Biotin transport via ABC system | ATP [cytosol] + Biotin [extracellular space] + H2O [cytosol] => ADP [cytosol] + Biotin [cytosol] + H+ [cytosol] + phosphate [cytosol] | several | - | 1053173.3.3502_16.peg or 1053173.3.4826_16.peg | -
butanesulfonate transport via ABC system | ATP [cytosol] + butanesulfonate [extracellular space] + H2O [cytosol] => ADP [cytosol] + butanesulfonate [cytosol] + H+ [cytosol] + phosphate [cytosol] | several | - | ICI_RS13710 and ICI_RS13715 and ICI_RS13705 | -
Butyrate Transport via Proton Symport, Reversible | Butyrate [extracellular space] + H+ [extracellular space] <=> Butyrate [cytosol] + H+ [cytosol] | several | - | ICI_RS15280 | -
Benzamide transport via proton symport | Benzamide [extracellular space] + H+ [extracellular space] <=> Benzamide [cytosol] + H+ [cytosol] | several | - | - | -
beta-glucuronidase reaction product export Benzoate | benzoate [cytosol] => benzoate [extracellular space] | several | - | - | -
Calcium transport via proton antiport, irreversible | calcium(2+) [extracellular space] + H+ [cytosol] => calcium(2+) [cytosol] + H+ [extracellular space] | several | - | ICI_RS01770 or WP_016083646.1 | -
cadmium transport out via ABC system | ATP [cytosol] + Cadmium [cytosol] + H2O [cytosol] => ADP [cytosol] + Cadmium [extracellular space] + H+ [cytosol] + phosphate [cytosol] | several | 3.6.3.3, 3.6.3.46 | ICI_RS01725 or ICI_RS17590 | -
cadmium transport out via antiport, reversible | Cadmium [cytosol] + H+ [extracellular space] + potassium [extracellular space] <=> Cadmium [extracellular space] + H+ [cytosol] + potassium [cytosol] | several | - | ICI_RS07750 | -
potassium transport via uniport reversible (facilitated diffusion) | potassium [extracellular space] <=> potassium [cytosol] | several | - | - | -
potassium proton antiporter irreversible | H+ [extracellular space] + potassium [cytosol] => H+ [cytosol] + potassium [extracellular space] | several | - | (ICI_RS31060 or ICI_RS05795) or (ICI_RS18910 or WP_016083500.1) | -
H+/K+ Gastric/Non-Gastric P-ATPase And ABC ATPase | ATP [cytosol] + H2O [cytosol] + potassium [extracellular space] => ADP [cytosol] + H+ [extracellular space] + potassium [cytosol] + phosphate [cytosol] | several | 3.6.3.10, 3.6.3.12 | ICI_RS03175 or (ICI_RS32320 or ICI_RS03170) or ICI_RS03180 | -
Zinc transport out via antiport | H+ [extracellular space] + potassium [extracellular space] + Zinc [cytosol] <=> H+ [cytosol] + potassium [cytosol] + Zinc [extracellular space] | several | - | ICI_RS07750 | -
zinc transport via ABC system | ATP [cytosol] + H2O [cytosol] + Zinc [extracellular space] => ADP [cytosol] + H+ [cytosol] + phosphate [cytosol] + Zinc [cytosol] | several | 3.6.3.5 | ICI_RS20475 and ICI_RS09040 and ICI_RS20480 | -
cellobiose transport via PEPPyr PTS | cellobiose [extracellular space] + Phosphoenolpyruvate [cytosol] => 6-Phospho-beta-D-glucosyl-(1,4)-D-glucose [cytosol] + Pyruvate [cytosol] | several | - | ((ICI_RS25005 or ICI_RS24980 or ICI_RS03415) and (ICI_RS03405 or ICI_RS25000 or ICI_RS24975)) or (ICI_RS24985 or ICI_RS25010 or ICI_RS03410) | -
L-cysteinylglycine transport via ABC system | ATP [cytosol] + L-cysteinylglycine [extracellular space] + H2O [cytosol] => ADP [cytosol] + L-cysteinylglycine [cytosol] + H+ [cytosol] + phosphate [cytosol] | several | - | (ICI_RS05185 or ICI_RS03930 or ICI_RS02730 or ICI_RS00705 or ICI_RS00520) or (ICI_RS02720 or ICI_RS10860 or ICI_RS03465 or ICI_RS05175 or ICI_RS03920 or ICI_RS00510 or ICI_RS10355) or (ICI_RS05180 or ICI_RS00515 or ICI_RS02735 or ICI_RS00700 or ICI_RS03925) or (ICI_RS05165 or ICI_RS09070 or ICI_RS00555 or ICI_RS16865 or ICI_RS00525 or ICI_RS02715 or ICI_RS16870 or ICI_RS13370 or ICI_RS30885 or ICI_RS29735 or ICI_RS16860 or ICI_RS00550 or ICI_RS08245 or ICI_RS03910 or ICI_RS13530 or ICI_RS03650) | -
choline transport via proton symport, reversible | Choline [extracellular space] + H+ [extracellular space] <=> Choline [cytosol] + H+ [cytosol] | several | - | ICI_RS26200 | -
citrate transport in via proton symport | Citrate [extracellular space] + H+ [extracellular space] => Citrate [cytosol] + H+ [cytosol] | several | - | - | -
CO2 Transporter via Diffusion | CO2 [extracellular space] <=> CO2 [cytosol] | several | - | - | -
cobalt transport in/out via permease (no H+) | Co2+ [cytosol] <=> Co2+ [extracellular space] | several | - | WP_002026281.1 or ICI_RS19490 or ICI_RS09115 | -
Crotono-betaine ABC transport | ATP [cytosol] + crotonobetaine [extracellular space] + H2O [cytosol] => ADP [cytosol] + crotonobetaine [cytosol] + H+ [cytosol] + phosphate [cytosol] | several | - | (ICI_RS10415 or ICI_RS13060) and (ICI_RS13055 or ICI_RS10410) and (ICI_RS13050 or ICI_RS10415) | -
L-cysteine transport via ABC system | ATP [cytosol] + L-cysteine [extracellular space] + H2O [cytosol] => ADP [cytosol] + L-cysteine [cytosol] + H+ [cytosol] + phosphate [cytosol] | several | 3.6.3.21 | 1053173.3.3398_19.peg | -
D-Alanine Transport via Proton Symport | D-alanine [extracellular space] + H+ [extracellular space] <=> D-alanine [cytosol] + H+ [cytosol] | several | - | ICI_RS02920 or (unknown gene and ICI_RS02920) | -
Dextrin uptake via ABC transporter | ATP [cytosol] + Dextrin [extracellular space] + H2O [cytosol] => ADP [cytosol] + Dextrin [cytosol] + H+ [cytosol] + phosphate [cytosol] | several | - | - | -
Gemcitabine (2,2-difluorodeoxycytidine) Purine nucleoside ABC transporter | ATP [cytosol] + Gemcitabine [extracellular space] + H2O [cytosol] => ADP [cytosol] + Gemcitabine [cytosol] + H+ [cytosol] + phosphate [cytosol] | several | - | - | -
2,2-Difluorodeoxyuridine export | 2,2-Difluorodeoxyuridine [cytosol] => 2,2-Difluorodeoxyuridine [extracellular space] | several | - | - | -
Deoxyribose transport via ABC system | ATP [cytosol] + 2-deoxy-D-ribose [extracellular space] + H2O [cytosol] => ADP [cytosol] + 2-deoxy-D-ribose [cytosol] + H+ [cytosol] + phosphate [cytosol] | several | - | ICI_RS02780 and (ICI_RS03235 or ICI_RS02770) and (ICI_RS02775 or ICI_RS03230) and ICI_RS02765 | -
d_Serine transport via proton symport | H+ [extracellular space] + D-serine [extracellular space] <=> H+ [cytosol] + D-serine [cytosol] | several | - | ICI_RS02920 | -
D-Lactate Transport via Proton Symport | H+ [extracellular space] + D-lactate [extracellular space] <=> H+ [cytosol] + D-lactate [cytosol] | several | - | - | -
ethanesulfonate transport via ABC system | ATP [cytosol] + ethanesulfonate [extracellular space] + H2O [cytosol] => ADP [cytosol] + ethanesulfonate [cytosol] + H+ [cytosol] + phosphate [cytosol] | several | - | ICI_RS13710 and ICI_RS13715 and ICI_RS13705 | -
ethanol reversible transport via proton symport | Ethanol [extracellular space] + H+ [extracellular space] <=> Ethanol [cytosol] + H+ [cytosol] | several | - | - | -
5-fluorocytosine transport via Faciliated Diffusion | 5-Fluorocytosine [extracellular space] <=> 5-Fluorocytosine [cytosol] | several | - | 1053173.3.4402.peg | -
iron (II) transport via ABC system | ATP [cytosol] + Fe2+ [extracellular space] + H2O [cytosol] => ADP [cytosol] + Fe2+ [cytosol] + H+ [cytosol] + phosphate [cytosol] | several | - | WP_016079953.1 or ICI_RS23080 or ICI_RS03020 or ICI_RS03015 | -
iron (III) transport via ABC system | ATP [cytosol] + Fe3+ [extracellular space] + H2O [cytosol] => ADP [cytosol] + Fe3+ [cytosol] + H+ [cytosol] + phosphate [cytosol] | several | 3.6.3.30 | - | -
Ferrichrome transport via ABC module | ATP [cytosol] + Ferrichrome [extracellular space] + H2O [cytosol] => ADP [cytosol] + Ferrichrome [cytosol] + H+ [cytosol] + phosphate [cytosol] | several | - | (ICI_RS25875 or ICI_RS16180 or ICI_RS01365) and unknown genes | -
iron (III) dicitrate transport via ABC system | ATP [cytosol] + 2 Citrate [extracellular space] + Fe3+ [extracellular space] + H2O [cytosol] => ADP [cytosol] + 2 Citrate [cytosol] + Fe3+ [cytosol] + H+ [cytosol] + phosphate [cytosol] | several | - | ICI_RS10295 or ICI_RS16175 | -
Folate Transport by ABCa11 | ATP [cytosol] + Folate [cytosol] + H2O [cytosol] => ADP [cytosol] + Folate [extracellular space] + H+ [cytosol] + phosphate [cytosol] | several | - | 1053173.3.61_27.peg or 1053173.3.62_27.peg or 1053173.3.63_26.peg | -
formate transport in via proton symport | Formate [extracellular space] + H+ [extracellular space] <=> Formate [cytosol] + H+ [cytosol] | several | - | ICI_RS16765 or ICI_RS17575 | -
D-fructose transport via PEP:Pyr PTS | D-Fructose [extracellular space] + Phosphoenolpyruvate [cytosol] => D-Fructose 1-phosphate [cytosol] + Pyruvate [cytosol] | several | - | ICI_RS17520 and ICI_RS19290 and ICI_RS17520 and unknown gene and ICI_RS17520 | -
Transport of D-Fructose via Uniport | D-Fructose [extracellular space] <=> D-Fructose [cytosol] | several | - | - | -
Galactitol transport via PEP:Pyr PTS | galactitol [extracellular space] + Phosphoenolpyruvate [cytosol] => Galactitol 1-phosphate [cytosol] + Pyruvate [cytosol] | several | - | unknown genes and ICI_RS19290 | -
D-glucosamine transport via PEP:Pyr PTS | D-Glucosamine [extracellular space] + Phosphoenolpyruvate [cytosol] => D-Glucosamine 6-phosphate [cytosol] + Pyruvate [cytosol] | several | - | ICI_RS19290 and unknown gene | -
gbbtn[c] ABC transport | ATP [cytosol] + gamma-butyrobetaine [extracellular space] + H2O [cytosol] => ADP [cytosol] + gamma-butyrobetaine [cytosol] + H+ [cytosol] + phosphate [cytosol] | several | - | (ICI_RS10415 or ICI_RS13050) and (ICI_RS10410 or ICI_RS13055) and (ICI_RS13060 or ICI_RS10415) | -
Glycoaldehydye reversible transport | glycolaldehyde [extracellular space] <=> glycolaldehyde [cytosol] | several | - | - | -
D-gluconate transport via proton symport, reversible | D-gluconate [extracellular space] + H+ [extracellular space] <=> D-gluconate [cytosol] + H+ [cytosol] | several | - | ICI_RS10370 | -
D-glucose transport via ABC system | ATP [cytosol] + D-glucose [extracellular space] + H2O [cytosol] => ADP [cytosol] + D-glucose [cytosol] + H+ [cytosol] + phosphate [cytosol] | several | 3.6.3.17 | - | -
D-glucose transport via PEP:Pyr PTS | D-glucose [extracellular space] + Phosphoenolpyruvate [cytosol] => D-Glucose 6-phosphate [cytosol] + Pyruvate [cytosol] | several | - | (unknown gene and ICI_RS25555 and unknown genes and ICI_RS19290 and unknown genes and ICI_RS25555) or (ICI_RS01530 and ICI_RS01530) | -
D-glucose transport in via proton symport | D-glucose [extracellular space] + H+ [extracellular space] => D-glucose [cytosol] + H+ [cytosol] | several | - | ICI_RS27135 | -
L-glutamate transport via proton symport, reversible | L-glutamate [extracellular space] + H+ [extracellular space] <=> L-glutamate [cytosol] + H+ [cytosol] | several | - | ICI_RS06180 or (ICI_RS06390 or ICI_RS07940) | -
Glycyl-L-asparagine transport via ABC system | ATP [cytosol] + Glycyl-L-asparagine [extracellular space] + H2O [cytosol] => ADP [cytosol] + Glycyl-L-asparagine [cytosol] + H+ [cytosol] + phosphate [cytosol] | several | - | (ICI_RS00705 or ICI_RS00520 or ICI_RS02730 or ICI_RS03930 or ICI_RS05185) or (ICI_RS02720 or ICI_RS10860 or ICI_RS03465 or ICI_RS05175 or ICI_RS03920 or ICI_RS00510 or ICI_RS10355) or (ICI_RS05180 or ICI_RS00515 or ICI_RS02735 or ICI_RS00700 or ICI_RS03925) or (ICI_RS13370 or ICI_RS30885 or ICI_RS29735 or ICI_RS16860 or ICI_RS00550 or ICI_RS08245 or ICI_RS03910 or ICI_RS13530 or ICI_RS03650 or ICI_RS05165 or ICI_RS09070 or ICI_RS00555 or ICI_RS16865 or ICI_RS02715 or ICI_RS16870 or ICI_RS00525) | -
Glycyl-L-aspartate transport via ABC system | ATP [cytosol] + Glycyl-L-aspartate [extracellular space] + H2O [cytosol] => ADP [cytosol] + Glycyl-L-aspartate [cytosol] + H+ [cytosol] + phosphate [cytosol] | several | - | (ICI_RS03930 or ICI_RS05185 or ICI_RS02730 or ICI_RS00520 or ICI_RS00705) or (ICI_RS00510 or ICI_RS03920 or ICI_RS10355 or ICI_RS02720 or ICI_RS10860 or ICI_RS03465 or ICI_RS05175) or (ICI_RS00515 or ICI_RS05180 or ICI_RS03925 or ICI_RS00700 or ICI_RS02735) or (ICI_RS30885 or ICI_RS29735 or ICI_RS16860 or ICI_RS08245 or ICI_RS00550 or ICI_RS13370 or ICI_RS03650 or ICI_RS03910 or ICI_RS13530 or ICI_RS05165 or ICI_RS09070 or ICI_RS16865 or ICI_RS02715 or ICI_RS16870 or ICI_RS00525 or ICI_RS00555) | -
Glycine betaine transport via ABC system | ATP [cytosol] + glycine betaine [extracellular space] + H2O [cytosol] => ADP [cytosol] + glycine betaine [cytosol] + H+ [cytosol] + phosphate [cytosol] | several | - | ((ICI_RS13060 or ICI_RS10415) and (ICI_RS13055 or ICI_RS10410) and (ICI_RS10415 or ICI_RS13050)) or (ICI_RS10410 or ICI_RS13055) | -
Glycine betaine transport via proton symport, reversible | glycine betaine [extracellular space] + H+ [extracellular space] <=> glycine betaine [cytosol] + H+ [cytosol] | several | - | ICI_RS25125 or ICI_RS02205 | -
sn-Glycerol 3-phosphate transport via ABC system | ATP [cytosol] + Glycerol 3-phosphate [extracellular space] + H2O [cytosol] => ADP [cytosol] + Glycerol 3-phosphate [cytosol] + H+ [cytosol] + phosphate [cytosol] | several | 3.6.3.20 | ICI_RS02270 or ICI_RS02285 or ICI_RS02280 or ICI_RS02275 | -
glycerol-3-phosphate transport in via proton symport irreversible | Glycerol 3-phosphate [extracellular space] + H+ [extracellular space] => Glycerol 3-phosphate [cytosol] + H+ [cytosol] | several | - | ICI_RS02740 or WP_000466382.1 | -
Gly-Cys ABC transporter | ATP [cytosol] + Gly-Cys [extracellular space] + H2O [cytosol] => ADP [cytosol] + Gly-Cys [cytosol] + H+ [cytosol] + phosphate [cytosol] | several | - | (ICI_RS03930 or ICI_RS05185 or ICI_RS00520 or ICI_RS00705 or ICI_RS02730) or (ICI_RS10355 or ICI_RS03920 or ICI_RS00510 or ICI_RS10860 or ICI_RS05175 or ICI_RS03465 or ICI_RS02720) or (ICI_RS00515 or ICI_RS05180 or ICI_RS03925 or ICI_RS00700 or ICI_RS02735) or (ICI_RS30885 or ICI_RS29735 or ICI_RS16860 or ICI_RS00550 or ICI_RS08245 or ICI_RS13370 or ICI_RS03650 or ICI_RS03910 or ICI_RS13530 or ICI_RS05165 or ICI_RS09070 or ICI_RS16865 or ICI_RS02715 or ICI_RS00525 or ICI_RS16870 or ICI_RS00555) | -
Glycerol Transport via Channel | Glycerol [cytosol] <=> Glycerol [extracellular space] | several | - | ICI_RS29390 or ICI_RS04390 | -
Glycyl-L-glutamine transport via ABC system | ATP [cytosol] + Glycyl-L-glutamine [extracellular space] + H2O [cytosol] => ADP [cytosol] + Glycyl-L-glutamine [cytosol] + H+ [cytosol] + phosphate [cytosol] | several | - | (ICI_RS02730 or ICI_RS00705 or ICI_RS00520 or ICI_RS05185 or ICI_RS03930) or (ICI_RS03465 or ICI_RS10860 or ICI_RS05175 or ICI_RS02720 or ICI_RS10355 or ICI_RS00510 or ICI_RS03920) or (ICI_RS00515 or ICI_RS05180 or ICI_RS03925 or ICI_RS02735 or ICI_RS00700) or (ICI_RS03910 or ICI_RS13530 or ICI_RS03650 or ICI_RS13370 or ICI_RS08245 or ICI_RS00550 or ICI_RS30885 or ICI_RS29735 or ICI_RS16860 or ICI_RS00555 or ICI_RS00525 or ICI_RS02715 or ICI_RS16870 or ICI_RS16865 or ICI_RS09070 or ICI_RS05165) | -
Glycyl-L-glutamate transport via ABC system | ATP [cytosol] + Glycyl-L-glutamate [extracellular space] + H2O [cytosol] => ADP [cytosol] + Glycyl-L-glutamate [cytosol] + H+ [cytosol] + phosphate [cytosol] | several | - | (ICI_RS00705 or ICI_RS00520 or ICI_RS02730 or ICI_RS05185 or ICI_RS03930) or (ICI_RS10355 or ICI_RS03920 or ICI_RS00510 or ICI_RS10860 or ICI_RS05175 or ICI_RS03465 or ICI_RS02720) or (ICI_RS05180 or ICI_RS00515 or ICI_RS02735 or ICI_RS00700 or ICI_RS03925) or (ICI_RS05165 or ICI_RS09070 or ICI_RS00555 or ICI_RS16865 or ICI_RS00525 or ICI_RS16870 or ICI_RS02715 or ICI_RS13370 or ICI_RS30885 or ICI_RS29735 or ICI_RS16860 or ICI_RS08245 or ICI_RS00550 or ICI_RS03910 or ICI_RS13530 or ICI_RS03650) | -